One subsystem of AGORA2 Streptococcus agalactiae GB00651, a genome-scale metabolic model of Streptococcus agalactiae GB00651, version 2.01: 11 reactions and 11 genes.

1. acetyl-CoA C-acyltransferase (butanoyl-CoA) (r), EC 2.3.1.16
   Acetyl-CoA + Butanoyl-CoA <=> 3-Oxohexanoyl-CoA + CoA  (cytosol)
   Genes: SAG0335_RS113500 or (WP_000796097.1 or SAG0335_RS113500)

2. acetyl-CoA C-acyltransferase (hexanoyl-CoA) (r), EC 2.3.1.16
   Acetyl-CoA + Hexanoyl-CoA (n-C6:0CoA) <=> 3-Oxooctanoyl-CoA + CoA  (cytosol)
   Genes: SAG0335_RS113500

3. acetyl-CoA C-acyltransferase (octanoyl-CoA) (r), EC 2.3.1.16
   Acetyl-CoA + Octanoyl-CoA (n-C8:0CoA) <=> 3-Oxodecanoyl-CoA + CoA  (cytosol)
   Genes: SAG0335_RS113500

4. acetyl-CoA C-acyltransferase (decanoyl-CoA) (r), EC 2.3.1.16
   Acetyl-CoA + Decanoyl-CoA (n-C10:0CoA) <=> 3-Oxododecanoyl-CoA + CoA  (cytosol)
   Genes: SAG0335_RS113500

5. acetyl-CoA C-acyltransferase (dodecanoyl-CoA) (r), EC 2.3.1.16
   Acetyl-CoA + Dodecanoyl-CoA (n-C12:0CoA) <=> 3-Oxotetradecanoyl-CoA + CoA  (cytosol)
   Genes: SAG0335_RS113500

6. acetyl-CoA C-acyltransferase (tetradecanoyl-CoA) (r), EC 2.3.1.16
   Acetyl-CoA + Tetradecanoyl-CoA (n-C14:0CoA) <=> 3-oxopalmitoyl-CoA(4-) + CoA  (cytosol)
   Genes: SAG0335_RS113500

7. Acetyl Coenzyme A Acp Transacylase, EC 2.3.1.38
   acyl carrier protein + Acetyl-CoA <=> Acetyl-ACP + CoA  (cytosol)
   Genes: SAG0335_RS117455 and (SAG0335_RS117480 or SAG0335_RS117925)

8. (3S)-3-Hydroxyacyl-CoA:NAD+ oxidoreductase
   (S)-3-Hydroxyacyl-CoA + NAD+ <=> 3-Oxoacyl-CoA + H+ + NADH  (cytosol)
   Genes: SAG0335_RS116975

9. (S)-3-Hydroxybutanoyl-CoA:NADP+ oxidoreductase
   3-Hydroxybutanoyl-CoA + NADP+ <=> Acetoacetyl-CoA + 2 H+ + NADPH  (cytosol)
   Genes: WP_000153116.1 or SAG0335_RS116975

10. Malonyl Coenzyme A-Acp Transacylase, EC 2.3.1.85
   acyl carrier protein + Malonyl-CoA <=> CoA + Malonyl-[acyl-carrier protein]  (cytosol)
   Genes: SAG0335_RS117470 or WP_001044781.1

11. Palmitoyl-CoA:retinol O-acyltransferase
   O2 + Palmitoyl-CoA (n-C16:0CoA) + All-trans-Retinol => Retinyl Palmitate + CoA + H2O  (cytosol)
   Genes: SAG0335_RS112290 or WP_032455489.1

Subsystem: Fatty acid oxidation